Cardiolipin Biosynthesis CL(22:5(7Z,10Z,13Z,16Z,19Z)/18:4(6Z,9Z,12Z,15Z)/22:5(4Z,7Z,10Z,13Z,16Z)/20:5(5Z,8Z,11Z,14Z,17Z)) (SMP0709127)

Organism: Rattus norvegicus
Category: Metabolite Pathway / Metabolic

Description:
Cardiolipin (CL) is an important component of the inner mitochondrial membrane where it constitutes about 20% of the total lipid composition. It is essential for the optimal function of numerous enzymes that are involved in mitochondrial energy metabolism (Wikipedia). Cardiolipin biosynthesis occurs mainly in the mitochondria, but there also exists an alternative synthesis route for CDP-diacylglycerol that takes place in the endoplasmic reticulum. This second route may supplement this pathway. All membrane-localized enzymes are coloured dark green in the image. First, dihydroxyacetone phosphate (or glycerone phosphate) from glycolysis is used by the cytosolic enzyme glycerol-3-phosphate dehydrogenase [NAD(+)] to synthesize sn-glycerol 3-phosphate. Second, the mitochondrial outer membrane enzyme glycerol-3-phosphate acyltransferase esterifies an acyl-group to the sn-1 position of sn-glycerol 3-phosphate to form 1-acyl-sn-glycerol 3-phosphate (lysophosphatidic acid or LPA). Third, the enzyme 1-acyl-sn-glycerol-3-phosphate acyltransferase converts LPA into phosphatidic acid (PA or 1,2-diacyl-sn-glycerol 3-phosphate) by esterifying an acyl-group to the sn-2 position of the glycerol backbone. PA is then transferred to the inner mitochondrial membrane to continue cardiolipin synthesis. Fourth, magnesium-dependent phosphatidate cytidylyltransferase catalyzes the conversion of PA into CDP-diacylglycerol. Fifth, CDP-diacylglycerol--glycerol-3-phosphate 3-phosphatidyltransferase synthesizes phosphatidylglycerophosphate (PGP). Sixth, phosphatidylglycerophosphatase and protein-tyrosine phosphatase dephosphorylates PGP to form phosphatidylglycerol (PG). Last, cardiolipin synthase catalyzes the synthesis of cardiolipin by transferring a phosphatidyl group from a second CDP-diacylglycerol to PG. It requires a divalent metal cation cofactor.

References:
PMID 15057822, PMID 22673903, PMID 15489334, PMID 15632090